Pentose phosphate pathway - Aeromonas sp. CU5
KEGG pathway aem00030
Organism: Aeromonas sp. CU5 (Prokaryotes > Bacteria > other Gammaproteobacteria > Aeromonas)
Derived from the reference map by orthology, which does not show that the pathway is active here.
Class: Metabolism > Carbohydrate metabolism

The pentose phosphate pathway is a process of glucose turnover that produces NADPH as reducing equivalents and pentoses as essential parts of nucleotides. There are two different phases in the pathway. One is irreversible oxidative phase in which glucose-6P is converted to ribulose-5P by oxidative decarboxylation, and NADPH is generated. The other is reversible non-oxidative phase in which phosphorylated sugars are interconverted to generate xylulose-5P, ribulose-5P, and ribose-5P. Phosphoribosyl pyrophosphate (PRPP) formed from ribose-5P is an activated compound used in the biosynthesis of histidine and purine/pyrimidine nucleotides. This pathway map also shows the Entner-Doudoroff pathway where 6-P-gluconate is dehydrated and then cleaved into pyruvate and glyceraldehyde-3P.

## Pentose phosphate pathway, non-oxidative phase, fructose-6P => ribose-5P (module M00007, complete in this genome)
1. D-Fructose 6-phosphate + D-Glyceraldehyde 3-phosphate <=> D-Erythrose 4-phosphate + D-Xylulose 5-phosphate (R01067, EC 2.2.1.1). Catalysed by transketolase: tkt (CK911_11840).
2. D-Erythrose 4-phosphate + D-Fructose 6-phosphate <=> Sedoheptulose 7-phosphate + D-Glyceraldehyde 3-phosphate. Sedoheptulose 7-phosphate + D-Glyceraldehyde 3-phosphate <=> D-Erythrose 4-phosphate + D-Fructose 6-phosphate (R08575, EC 2.2.1.2). Catalysed by transaldolase: tal (CK911_11525).
3. Sedoheptulose 7-phosphate + D-Glyceraldehyde 3-phosphate <=> D-Ribose 5-phosphate + D-Xylulose 5-phosphate (R01641, EC 2.2.1.1). Catalysed by transketolase: tkt.
4. D-Xylulose 5-phosphate <=> D-Ribulose 5-phosphate. D-Ribulose 5-phosphate <=> D-Xylulose 5-phosphate (R01529, EC 5.1.3.1). Catalysed by ribulose-phosphate 3-epimerase: CK911_12025.
5. D-Ribulose 5-phosphate <=> D-Ribose 5-phosphate. Reaction R01056. No gene is listed for this step.

## Pentose phosphate pathway (Pentose phosphate cycle) (module M00004, partly present)
1. beta-D-Glucose 6-phosphate => D-Glucono-1,5-lactone 6-phosphate. Reaction R02736 or R10907. No gene is listed for this step.
2. D-Glucono-1,5-lactone 6-phosphate => 6-Phospho-D-gluconate. Reaction R02035. No gene is listed for this step.
3. 6-Phospho-D-gluconate => D-Ribulose 5-phosphate. Reaction R01528 or R10221. No gene is listed for this step.
4. D-Ribulose 5-phosphate <=> D-Xylulose 5-phosphate. Reaction R01529 (CK911_12025), as in step 4 of module M00007.
5. From the product of step 3: D-Ribulose 5-phosphate <=> D-Ribose 5-phosphate. Reaction R01056. No gene is listed for this step.
6. D-Ribose 5-phosphate + D-Xylulose 5-phosphate <=> Sedoheptulose 7-phosphate + D-Glyceraldehyde 3-phosphate. Reaction R01641 (tkt), as in step 3 of module M00007.
7. Sedoheptulose 7-phosphate + D-Glyceraldehyde 3-phosphate <=> D-Erythrose 4-phosphate + D-Fructose 6-phosphate. Reaction R08575 (tal), as in step 2 of module M00007.
8. D-Erythrose 4-phosphate + D-Xylulose 5-phosphate <=> D-Fructose 6-phosphate + D-Glyceraldehyde 3-phosphate. Reaction R01067 (tkt), as in step 1 of module M00007.
9. D-Fructose 6-phosphate <=> alpha-D-Glucose 6-phosphate. alpha-D-Glucose 6-phosphate <=> D-Fructose 6-phosphate (R13199, EC 5.3.1.9). Catalysed by glucose-6-phosphate isomerase: CK911_16695.
10. alpha-D-Glucose 6-phosphate <=> beta-D-Glucose 6-phosphate (R02739, EC 5.3.1.9). Catalysed by glucose-6-phosphate isomerase: CK911_16695.

## Formaldehyde assimilation, ribulose monophosphate pathway (module M00345, partly present)
1. D-Ribulose 5-phosphate + Formaldehyde <=> D-arabino-Hex-3-ulose 6-phosphate. Reaction R05338. No gene is listed for this step.
2. D-arabino-Hex-3-ulose 6-phosphate <=> D-Fructose 6-phosphate. Reaction R05339. No gene is listed for this step.
3. D-Fructose 6-phosphate => D-Fructose 1,6-bisphosphate. ATP + D-Fructose 6-phosphate <=> ADP + D-Fructose 1,6-bisphosphate (R00756, EC 2.7.1.11). Catalysed by 6-phosphofructokinase 1: pfkA (CK911_06405).
4. D-Fructose 1,6-bisphosphate <=> D-Glyceraldehyde 3-phosphate. D-Fructose 1,6-bisphosphate <=> Glycerone phosphate + D-Glyceraldehyde 3-phosphate (R01068, EC 4.1.2.13). Catalysed by fructose-bisphosphate aldolase, class II: CK911_00040.

## Entner-Doudoroff pathway, glucose-6P => glyceraldehyde-3P + pyruvate (module M00008, partly present)
1. beta-D-Glucose 6-phosphate => D-Glucono-1,5-lactone 6-phosphate. Reaction R02736. No gene is listed for this step.
2. D-Glucono-1,5-lactone 6-phosphate => 6-Phospho-D-gluconate. Reaction R02035. No gene is listed for this step.
3. 6-Phospho-D-gluconate => 2-Dehydro-3-deoxy-6-phospho-D-gluconate. 6-Phospho-D-gluconate <=> 2-Dehydro-3-deoxy-6-phospho-D-gluconate + H2O (R02036, EC 4.2.1.12). Catalysed by phosphogluconate dehydratase: CK911_18160.
4. 2-Dehydro-3-deoxy-6-phospho-D-gluconate <=> D-Glyceraldehyde 3-phosphate + Pyruvate (R05605, EC 4.1.2.14). Catalysed by 2-dehydro-3-deoxyphosphogluconate aldolase / (4S)-4-hydroxy-2-oxoglutarate aldolase: CK911_10605, CK911_18165.

## Further reactions
* D-Ribose 5-phosphate <=> 5-Phospho-alpha-D-ribose 1-diphosphate. ATP + D-Ribose 5-phosphate <=> AMP + 5-Phospho-alpha-D-ribose 1-diphosphate (R01049, EC 2.7.6.1). Catalysed by ribose-phosphate pyrophosphokinase: CK911_11590.
* 2-Dehydro-3-deoxy-D-gluconate => 2-Dehydro-3-deoxy-6-phospho-D-gluconate. ATP + 2-Dehydro-3-deoxy-D-gluconate <=> ADP + 2-Dehydro-3-deoxy-6-phospho-D-gluconate (R01541, EC 2.7.1.45). Catalysed by 2-dehydro-3-deoxygluconokinase: CK911_10610.
* D-Fructose 1,6-bisphosphate => D-Fructose 6-phosphate. D-Fructose 1,6-bisphosphate + H2O <=> D-Fructose 6-phosphate + Orthophosphate (R00762, EC 3.1.3.11). Catalysed by fructose-1,6-bisphosphatase II: glpX (CK911_18915); fructose-1,6-bisphosphatase I: CK911_08170.
* alpha-D-Glucose 6-phosphate <=> beta-D-Fructose 6-phosphate (R02740, EC 5.3.1.9). Catalysed by glucose-6-phosphate isomerase: CK911_16695.
* D-Gluconic acid => 6-Phospho-D-gluconate. ATP + D-Gluconic acid <=> ADP + 6-Phospho-D-gluconate (R01737, EC 2.7.1.12). Catalysed by gluconokinase: idnK (CK911_18155).
* D-Ribose <=> D-Ribose 5-phosphate. ATP + D-Ribose <=> ADP + D-Ribose 5-phosphate (R01051, EC 2.7.1.15). Catalysed by ribokinase: CK911_06980.
* alpha-D-Ribose 1-phosphate <=> D-Ribose 5-phosphate (R01057, EC 5.4.2.2, 5.4.2.7). Catalysed by phosphoglucomutase: CK911_09895; phosphopentomutase: CK911_20065.
* 2-Deoxy-D-ribose 1-phosphate <=> 2-Deoxy-D-ribose 5-phosphate (R02749, EC 5.4.2.7). Catalysed by phosphopentomutase: CK911_20065.
* 2-Deoxy-D-ribose 5-phosphate <=> D-Glyceraldehyde 3-phosphate. 2-Deoxy-D-ribose 5-phosphate <=> D-Glyceraldehyde 3-phosphate + Acetaldehyde (R01066, EC 4.1.2.4). Catalysed by deoxyribose-phosphate aldolase: CK911_20055.
* Deoxyribose <=> 2-Deoxy-D-ribose 5-phosphate. 2-Deoxy-D-ribose 5-phosphate + ADP <=> Deoxyribose + ATP (R02750, EC 2.7.1.15). Catalysed by ribokinase: CK911_06980.

## Other genes on the map
* CK911_09675: ribose 5-phosphate isomerase

## Modules complete in this genome
* PRPP biosynthesis, ribose-5P => PRPP (M00005)
* Pentose phosphate pathway, non-oxidative phase, fructose-6P => ribose-5P (M00007)
